Bile acid metabolism in Clostridium hiranonis TO-931 DSM 13275
Subsystem of AGORA 1.03 Clostridium hiranonis TO-931 DSM 13275, a genome-scale metabolic model of Clostridium hiranonis TO-931 DSM 13275. It holds 36 reactions and 13 genes.

- Cholate + NAD+ <-> 3alpha,12alpha-Dihydroxy-7-oxo-5beta-cholanate + H+ + NADH in the cytosol. 7-alpha-hydroxysteroid dehydrogenase, encoded by 500633.7.peg.1084.
- ATP + Cholate + CoA -> AMP + choloyl-CoA(4-) + Diphosphate in the cytosol. Cholate:CoA ligase (AMP-forming) (EC:6.2.1.7) cytoplasmic, encoded by 500633.7.peg.73.
- choloyl-CoA(4-) + NADP+ <-> 3-dehydro-Choloyl-CoA + H+ + NADPH in the cytosol. NAD(P)-dependent 3-alpha-hydroxysteryl-CoA dehydrogenase, cholate 7-alpha/beta dehydroxylation pathway, encoded by 500633.7.peg.76.
- 3-dehydro-Choloyl-CoA + NAD+ <-> 3-dehydro-delta-4,6-Lithocholoyl-CoA + H+ + NADH in the cytosol. NAD(H)-dependent delta4-cholenoyl-CoA oxidoreductase, cholate 7-alpha/beta dehydroxylation pathway, encoded by 500633.7.peg.1324 or 500633.7.peg.74 or 500633.7.peg.79.
- 3-dehydro-Choloyl-CoA + NADP+ <-> 3-dehydro-delta-4,6-Lithocholoyl-CoA + H+ + NADPH in the cytosol. NADP(H)-dependent delta4-cholenoyl-CoA oxidoreductase, cholate 7-alpha/beta dehydroxylation pathway, encoded by 500633.7.peg.1324 or 500633.7.peg.74 or 500633.7.peg.79.
- 3-dehydro-delta-4,6-Lithocholoyl-CoA + Cholate -> 3-dehydro-delta-4-Choloate + choloyl-CoA(4-) in the cytosol. Bile acid CoA-transferase (EC 2.8.3.25), cholate 7-alpha/beta dehydroxylation pathway, encoded by 500633.7.peg.77.
- 3-dehydro-delta-4-Choloate -> 3-dehydro-delta-4,6-Deoxycholate + H2O in the cytosol. Bile acid 7-alpha dehydratase (EC 4.2.1.106), cholate 7-alpha/beta dehydroxylation pathway, encoded by 500633.7.peg.70 or 500633.7.peg.75.
- 3-dehydro-delta-4,6-Deoxycholate + H+ + NADH <-> 3-dehydro-delta-4-Deoxycholate + NAD+ in the cytosol. NAD(H)-dependent delta6-hydroxysteroid reductase, cholate 7-alpha/beta dehydroxylation pathway, encoded by 500633.7.peg.777.
- 3-dehydro-delta-4-Deoxycholate + H+ + NADH <-> 3-dehydro-Allodeoxycholate + NAD+ in the cytosol. NAD(H)-dependent delta6-hydroxysteroid reductase, allo-DCA forming, cholate 7-alpha/beta dehydroxylation pathway, encoded by 500633.7.peg.777.
- 3-dehydro-Allodeoxycholate + H+ + NADH <-> Allodeoxycholic acid + NAD+ in the cytosol. NAD(H)-dependent delta4-hydroxysteroid reductase, allo-DCA forming, cholate 7-alpha/beta dehydroxylation pathway, encoded by 500633.7.peg.777.
- 3-dehydro-delta-4-Deoxycholate + H+ + NADH <-> 3-dehydro-Deoxycholate + NAD+ in the cytosol. NAD(H)-dependent delta4-hydroxysteroid reductase, cholate 7-alpha/beta dehydroxylation pathway, encoded by 500633.7.peg.777.
- 3-dehydro-Deoxycholate + H+ + NADH <-> deoxycholic acid + NAD+ in the cytosol. NAD(H)-dependent 3-alpha-hydroxysteroid reductase, cholate 7-alpha/beta dehydroxylation pathway, encoded by 500633.7.peg.1314.
- chenodeoxycholate + ATP + CoA -> AMP + chenodeoxycholoyl coenzyme a + Diphosphate in the cytosol. Chenodeoxycholate:CoA ligase (AMP-forming) (EC:6.2.1.7) cytoplasmic, encoded by 500633.7.peg.73.
- chenodeoxycholoyl coenzyme a + NADP+ <-> 3-dehydro-Chenodeoxycholoyl-CoA + H+ + NADPH in the cytosol. NAD(P)-dependent 3-alpha-hydroxysteryl-CoA dehydrogenase, chenodeoxycholate 7-alpha/beta dehydroxylation pathway, encoded by 500633.7.peg.76.
- 3-dehydro-Chenodeoxycholoyl-CoA + NAD+ <-> 3-dehydro-delta-4-Chenodeoxycholoyl-CoA + H+ + NADH in the cytosol. NAD(H)-dependent delta4-cholenoyl-CoA oxidoreductase, chenodeoxycholate 7-alpha/beta dehydroxylation pathway, encoded by 500633.7.peg.1324 or 500633.7.peg.74 or 500633.7.peg.79.
- 3-dehydro-Chenodeoxycholoyl-CoA + NADP+ <-> 3-dehydro-delta-4-Chenodeoxycholoyl-CoA + H+ + NADPH in the cytosol. NADP(H)-dependent delta4-cholenoyl-CoA oxidoreductase, chenodeoxycholate 7-alpha/beta dehydroxylation pathway, encoded by 500633.7.peg.1324 or 500633.7.peg.74 or 500633.7.peg.79.
- 3-dehydro-delta-4-Chenodeoxycholoyl-CoA + chenodeoxycholate -> 3-dehydro-delta-4-Chenodeoxycholate + chenodeoxycholoyl coenzyme a in the cytosol. Bile acid CoA-transferase (EC 2.8.3.25), chenodeoxycholate 7-alpha/beta dehydroxylation pathway, encoded by 500633.7.peg.77.
- 3-dehydro-delta-4-Chenodeoxycholate -> 3-dehydro-delta-4,6-Lithocholate + H2O in the cytosol. Bile acid 7-alpha dehydratase (EC 4.2.1.106), chenodeoxycholate 7-alpha/beta dehydroxylation pathway, encoded by 500633.7.peg.70 or 500633.7.peg.75.
- 3-dehydro-delta-4,6-Lithocholate + H+ + NADH <-> 3-dehydro-delta-4-Lithocholate + NAD+ in the cytosol. NAD(H)-dependent delta6-hydroxysteroid reductase, chenodeoxycholate & ursodeoxycholate 7-alpha/beta dehydroxylation pathway, encoded by 500633.7.peg.777.
- 3-dehydro-delta-4-Lithocholate + H+ + NADH <-> 3-dehydro-Allolithocholate + NAD+ in the cytosol. NAD(H)-dependent delta6-hydroxysteroid reductase, allo-LCA forming, chenodeoxycholate & ursodeoxycholate 7-alpha/beta dehydroxyl... <Preview truncated at 128 characters>, encoded by 500633.7.peg.777.
- 3-dehydro-Allolithocholate + H+ + NADH <-> Allolithocholic acid + NAD+ in the cytosol. NAD(H)-dependent delta4-hydroxysteroid reductase, allo-LCA forming, chenodeoxycholate & ursodeoxycholate 7-alpha/beta dehydroxyl... <Preview truncated at 128 characters>, encoded by 500633.7.peg.777.
- 3-dehydro-delta-4-Lithocholate + H+ + NADH <-> 3-dehydro-Lithocholate + NAD+ in the cytosol. NAD(H)-dependent delta4-hydroxysteroid reductase, chenodeoxycholate & ursodeoxycholate 7-alpha/beta dehydroxylation pathway, encoded by 500633.7.peg.777.
- 3-dehydro-Lithocholate + H+ + NADH <-> lithocholate + NAD+ in the cytosol. NAD(H)-dependent 3-alpha-hydroxysteroid reductase , chenodeoxycholate & ursodeoxycholate 7-alpha/beta dehydroxylation pathway, encoded by 500633.7.peg.1314.
- Ursodiol + ATP + CoA -> AMP + Diphosphate + Ursodeoxycholoyl-CoA in the cytosol. Ursodeoxycholate:CoA ligase (AMP-forming) (EC:6.2.1.7) cytoplasmic, encoded by 500633.7.peg.73.
- NADP+ + Ursodeoxycholoyl-CoA <-> 3-dehydro-Ursodeoxycholoyl-CoA + H+ + NADPH in the cytosol. NAD(P)-dependent 3-alpha-hydroxysteryl-CoA dehydrogenase, ursodeoxycholate 7-alpha/beta dehydroxylation pathway, encoded by 500633.7.peg.76.
- 3-dehydro-Ursodeoxycholoyl-CoA + NAD+ <-> 3-dehydro-delta-4-Ursodeoxycholoyl-CoA + H+ + NADH in the cytosol. NAD(H)-dependent delta4-cholenoyl-CoA oxidoreductase, ursodeoxycholate 7-alpha/beta dehydroxylation pathway, encoded by 500633.7.peg.1324 or 500633.7.peg.74 or 500633.7.peg.79.
- 3-dehydro-Ursodeoxycholoyl-CoA + NADP+ <-> 3-dehydro-delta-4-Ursodeoxycholoyl-CoA + H+ + NADPH in the cytosol. NADP(H)-dependent delta4-cholenoyl-CoA oxidoreductase, ursodeoxycholate 7-alpha/beta dehydroxylation pathway, encoded by 500633.7.peg.1324 or 500633.7.peg.74 or 500633.7.peg.79.
- 3-dehydro-delta-4-Ursodeoxycholoyl-CoA + Ursodiol -> 3-dehydro-delta-4-Ursodeoxycholate + Ursodeoxycholoyl-CoA in the cytosol. Bile acid CoA-transferase (EC 2.8.3.25), ursodeoxycholate 7-alpha/beta dehydroxylation pathway, encoded by 500633.7.peg.77.
- 3-dehydro-delta-4-Ursodeoxycholate -> 3-dehydro-delta-4,6-Lithocholate + H2O in the cytosol. Bile acid 7-alpha dehydratase (EC 4.2.1.106), ursodeoxycholate 7-alpha/beta dehydroxylation pathway, encoded by 500633.7.peg.70 or 500633.7.peg.75.
- glycochenodeoxycholate + H2O -> chenodeoxycholate + Glycine + H+ in the extracellular space. Glycochenodeoxycholate hydrolysis by bile salt hydrolase (EC 3.5.1.24), encoded by 500633.7.peg.235.
- chenodeoxycholate [extracellular space] + NAD+ [cytosol] <-> 7-Dehydrochenodeoxycholate [extracellular space] + H+ [cytosol] + NADH [cytosol]. 7-alpha hydroxysteroid dehydrogenase, NAD+ dependent, chenodeoxycholate specific, encoded by 500633.7.peg.1084.
- glycocholate + H2O -> Cholate + Glycine + H+ in the extracellular space. Glycocholate hydrolysis by bile salt hydrolase (EC 3.5.1.24), encoded by 500633.7.peg.235.
- Cholate [extracellular space] + NAD+ [cytosol] <-> 12-Dehydrocholate [extracellular space] + H+ [cytosol] + NADH [cytosol]. 12-alpha hydroxysteroid dehydrogenase, NAD+ dependent, cholate specific, encoded by 500633.7.peg.841.
- Cholate [extracellular space] + NAD+ [cytosol] <-> 3alpha,12alpha-Dihydroxy-7-oxo-5beta-cholanate [extracellular space] + H+ [cytosol] + NADH [cytosol]. 7-alpha hydroxysteroid dehydrogenase, NAD+ dependent, cholate specific, encoded by 500633.7.peg.1084.
- H2O + taurochenodeoxycholate -> chenodeoxycholate + H+ + Taurine in the extracellular space. Taurochenodeoxycholate hydrolysis by bile salt hydrolase (EC 3.5.1.24, EC 3.5.1.74), encoded by 500633.7.peg.235.
- H2O + taurocholate -> Cholate + H+ + Taurine in the extracellular space. Taurocholate hydrolysis by bile salt hydrolase (EC 3.5.1.24), encoded by 500633.7.peg.235.